iCZ870_CGXII (zhangxinyuya/ecCZ870): Starch and sucrose metabolism
Organism: an organism or community that the file does not name
11 reactions and 7 genes.
The model file names no subsystems; reactions are grouped by the subsystem or pathway that their identifiers have in BiGG, VMH, KEGG or MetaCyc, so a group may be only a fragment of its pathway.

reaction | equation | compartment | EC | gene rule | PMID
rxn00606_c: alpha,alpha-Trehalose-6-phosphate phosphoglucohydrolase | H2O + Trehalose 6-phosphate → D-Glucose + D-glucose-6-phosphate | cytosol | 3.2.1.93 | - | -
rxn08126_c: Amylomaltase (maltotriose) | Maltose + Amylotriose ⇌ D-Glucose + Maltotetraose | cytosol | 2.4.1.25 | malQ [CEY17_RS11275] | -
rxn08127_c: Amylomaltase (maltotetraose) | Maltose + Maltotetraose ⇌ D-Glucose + Maltopentaose | cytosol | 2.4.1.25 | malQ [CEY17_RS11275] | -
rxn08128_c: Amylomaltase (maltopentaose) | Maltose + Maltopentaose ⇌ D-Glucose + Maltohexaose | cytosol | 2.4.1.25 | malQ [CEY17_RS11275] | -
rxn02004_c: Trehalose-6-phosphate phosphohydrolase | H2O + Trehalose 6-phosphate → Phosphate + TRHL | cytosol | 3.1.3.12 | otsB [CEY17_RS13440] | -
rxn01134_c: Maltose alpha-D-glucosylmutase | Maltose ⇌ TRHL | cytosol | 5.4.99.16 | treS [CEY17_RS11305] | -
rxn05746_c: Maltodextrin glucosidase (maltotriose) | H2O + Amylotriose → D-Glucose + Maltose | cytosol | 3.2.1.20 | treS [CEY17_RS11305] | -
rxn05899_c: protein-Npi-phospho-L-histidine:sugar phosphotransferase | Sucrose + Protein N-pros-phosphohistidine → 6-Phosphosucrose + Protein histidine | cytosol | 2.7.1.69 | CEY17_RS13505 | -
rxn02760_c: Sucrose 6-phosphate fructohydrolase | H2O + 6-Phosphosucrose → D-glucose-6-phosphate + D-Fructose | cytosol | 3.2.1.26 | scrB [CEY17_RS13510] | -
rxn06096_c: 1,4-alpha-D-Glucan:orthophosphate alpha-D-glucosyltransferase | Phosphate + Starch → Glucose-1-phosphate + Amylose | cytosol | 2.4.1.1 | malP [CEY17_RS07065] | -
rxn00695_c: ATP:alpha-D-glucose-1-phosphate adenylyltransferase | ATP + Glucose-1-phosphate ⇌ PPi + ADPglucose | cytosol | 2.7.7.27 | glgC [CEY17_RS06125] | -